A KEGG organism pathway
Organism: Paenibacillus sp. FSL R7-0331 (Prokaryotes > Bacteria > Bacilli > Paenibacillus)
Genes are placed on KEGG's reference pathway by orthology. The organism may not use every step.

Reaction sequence 1:
Step 1: Phosphoenolpyruvate + CO2 => Oxaloacetate. Orthophosphate + Oxaloacetate <=> H2O + Phosphoenolpyruvate + CO2 (R00345, EC 4.1.1.31). Catalysed by phosphoenolpyruvate carboxylase: R70331_28145.
Step 2: Oxaloacetate => (S)-Malate. (S)-Malate + NAD+ <=> Oxaloacetate + NADH + H+ (R00342, EC 1.1.1.37). Catalysed by malate dehydrogenase: R70331_10265.

Reaction sequence 2 (genes listed for only part of it):
Step 1: CO2 + D-Ribulose 1,5-bisphosphate => 3-Phospho-D-glycerate. Reaction R00024. No gene is listed for this step.
Step 2: 3-Phospho-D-glycerate => 3-Phospho-D-glyceroyl phosphate. ATP + 3-Phospho-D-glycerate <=> ADP + 3-Phospho-D-glyceroyl phosphate (R01512, EC 2.7.2.3). Catalysed by phosphoglycerate kinase: pgk (R70331_00890).
Step 3: 3-Phospho-D-glyceroyl phosphate => D-Glyceraldehyde 3-phosphate. D-Glyceraldehyde 3-phosphate + Orthophosphate + NAD+ <=> 3-Phospho-D-glyceroyl phosphate + NADH + H+ (R01061, EC 1.2.1.12). Catalysed by glyceraldehyde 3-phosphate dehydrogenase (phosphorylating): R70331_00885.
Step 4: D-Glyceraldehyde 3-phosphate <=> Glycerone phosphate (R01015, EC 5.3.1.1). Catalysed by triosephosphate isomerase (TIM): tpiA (R70331_00895).
Step 5: D-Glyceraldehyde 3-phosphate + Glycerone phosphate => D-Fructose 1,6-bisphosphate. D-Fructose 1,6-bisphosphate <=> Glycerone phosphate + D-Glyceraldehyde 3-phosphate (R01068, EC 4.1.2.13). Catalysed by fructose-bisphosphate aldolase, class II: R70331_00600.
Step 6: D-Fructose 1,6-bisphosphate => D-Fructose 6-phosphate. D-Fructose 1,6-bisphosphate + H2O <=> D-Fructose 6-phosphate + Orthophosphate (R00762, EC 3.1.3.11). Catalysed by fructose-1,6-bisphosphatase II: glpX (R70331_05045).
Step 7: D-Fructose 6-phosphate + D-Glyceraldehyde 3-phosphate <=> D-Erythrose 4-phosphate + D-Xylulose 5-phosphate (R01067, EC 2.2.1.1). Catalysed by transketolase: R70331_05965.
Step 8: D-Erythrose 4-phosphate + Glycerone phosphate => Sedoheptulose 1,7-bisphosphate. Sedoheptulose 1,7-bisphosphate <=> Glycerone phosphate + D-Erythrose 4-phosphate (R01829, EC 4.1.2.13). Catalysed by fructose-bisphosphate aldolase, class II: R70331_00600.
Step 9: From the product of step 7: D-Erythrose 4-phosphate + D-Fructose 6-phosphate => Sedoheptulose 7-phosphate + D-Glyceraldehyde 3-phosphate. Sedoheptulose 7-phosphate + D-Glyceraldehyde 3-phosphate <=> D-Erythrose 4-phosphate + D-Fructose 6-phosphate (R08575, EC 2.2.1.2). Catalysed by transaldolase: R70331_13305, R70331_15755.
Step 10: From the product of step 8: Sedoheptulose 1,7-bisphosphate => Sedoheptulose 7-phosphate. Reaction R01845. No gene is listed for this step.
Step 11: Sedoheptulose 7-phosphate + D-Glyceraldehyde 3-phosphate <=> D-Ribose 5-phosphate + D-Xylulose 5-phosphate (R01641, EC 2.2.1.1). Catalysed by transketolase: R70331_05965.
Step 12: D-Ribose 5-phosphate <=> D-Ribulose 5-phosphate (R01056, EC 5.3.1.6). Catalysed by ribose 5-phosphate isomerase A: R70331_13330, R70331_16380.
Step 13: From the product of step 11: D-Xylulose 5-phosphate => D-Ribulose 5-phosphate. D-Ribulose 5-phosphate <=> D-Xylulose 5-phosphate (R01529, EC 5.1.3.1). Catalysed by ribulose-phosphate 3-epimerase: R70331_13135.
Step 14: D-Ribulose 5-phosphate => D-Ribulose 1,5-bisphosphate. Reaction R01523. No gene is listed for this step.

Further reactions:
- Pyruvate => Phosphoenolpyruvate. ATP + Pyruvate + Orthophosphate <=> AMP + Phosphoenolpyruvate + Diphosphate (R00206, EC 2.7.9.1). Catalysed by pyruvate, orthophosphate dikinase: R70331_07795.

Name of this pathway: Carbon fixation in photosynthetic organisms - Paenibacillus sp. FSL R7-0331
KEGG pathway paee00710
Class: Metabolism > Energy metabolism

Modules complete in this genome:
- CAM (Crassulacean acid metabolism), dark (M00168)
